Glutamate metabolism in Helicobacter pylori NQ4044
Subsystem of AGORA2 Helicobacter pylori NQ4044, a genome-scale metabolic model of Helicobacter pylori NQ4044, version 2.01. It holds 7 reactions and 8 genes.
Reactions are grouped by the subsystem they have in other AGORA2 strains.

reaction | equation | compartment | EC | gene rule | PMID
GLUR: glutamate racemase | D-Glutamate <=> L-glutamate | cytoplasm | 5.1.1.3 | 992028.3.769.peg | -
G1PT: ATP:L-glutamate 1-phosphotransferase | ATP + L-glutamate + proton <=> ADP + L-Glutamyl 1-phosphate | cytoplasm | - | AYS04_RS07435 or WP_000880030.1 | -
GLNS: Glutamine Synthetase | ATP + L-glutamate + Ammonium => ADP + L-glutamine + proton + hydrogenphosphate | cytoplasm | 6.3.1.2 | 992028.3.755_18.peg | -
GLUDC: Glutamate Decarboxylase | L-glutamate + proton => 4-Aminobutanoate + Carbon dioxide | cytoplasm | 4.1.1.15 | AYS04_RS03330 or WP_001158608.1 | -
GLUDy: glutamate dehydrogenase (NADP) | L-glutamate + Water + Nicotinamide adenine dinucleotide phosphate <=> 2-Oxoglutarate + proton + Nicotinamide adenine dinucleotide phosphate - reduced + Ammonium | cytoplasm | 1.4.1.4 | 992028.3.648_8.peg | -
P5CD: 1-pyrroline-5-carboxylate dehydrogenase | 1-Pyrroline-5-carboxylate + 2 Water + Nicotinamide adenine dinucleotide => L-glutamate + proton + Nicotinamide adenine dinucleotide - reduced | cytoplasm | 1.5.1.12 | AYS04_RS00660 | -
PUTA3: 1-pyrroline-5-carboxylate dehydrogenase | L-Glutamate 5-semialdehyde + Water + Nicotinamide adenine dinucleotide => L-glutamate + 2 proton + Nicotinamide adenine dinucleotide - reduced | cytoplasm | 1.5.1.12 | AYS04_RS00660 | -